pair7_40-310GAP (csiro/PLUM): Exchange/demand reaction
Organism: Pseudomonas aeruginosa PAO1
1 reaction.
The model file names no subsystems; reactions are grouped by the subsystem or pathway that their identifiers have in BiGG, VMH, KEGG or MetaCyc, so a group may be only a fragment of its pathway.

Boundary reactions, cytosol, closed by default: Biotin.